24_shewanella_putrefaciens_gca_900457125 (hariszaf/metabolic_toy_model): Phenylalanine, tyrosine and tryptophan biosynthesis
Organism: an organism or community that the file does not name
17 reactions and 15 genes.
The model file names no subsystems; reactions are grouped by the subsystem or pathway that their identifiers have in BiGG, VMH, KEGG or MetaCyc, so a group may be only a fragment of its pathway.

1. ATP:shikimate 3-phosphotransferase (rxn01739_c0), EC 2.7.1.71
   ATP + Shikimate => ADP + H+ + 3-phosphoshikimate  (cytosol)
   Genes: ENSB:yud7tA02ypm1-MV

2. Phosphoenolpyruvate:3-phosphoshikimate 5-O-(1-carboxyvinyl)-transferase (rxn02476_c0), EC 2.5.1.19
   Phosphoenolpyruvate + 3-phosphoshikimate <=> Phosphate + 5-O--1-Carboxyvinyl-3-phosphoshikimate  (cytosol)
   Genes: ENSB:qQ7VKZfZmOeTp7f

3. 5-O-(1-Carboxyvinyl)-3-phosphoshikimate phosphate-lyase (chorismate-forming) (rxn01255_c0), EC 4.2.3.5
   5-O--1-Carboxyvinyl-3-phosphoshikimate => Phosphate + Chorismate  (cytosol)
   Genes: ENSB:w6TNY95vSbnOuza

4. Chorismate pyruvate-lyase (amino-accepting) (rxn00727_c0), EC 4.1.3.27
   L-Glutamine + Chorismate => Pyruvate + L-Glutamate + H+ + Anthranilate  (cytosol)
   Genes: ENSB:h-7eb5BN5HTzHp3 and ENSB:Oblac0sHmzg5lgY

5. N-(5-Phospho-D-ribosyl)anthranilate:pyrophosphate phosphoribosyl-transferase (rxn00791_c0), EC 2.4.2.18
   Anthranilate + PRPP => PPi + H+ + N-5-phosphoribosyl-anthranilate  (cytosol)
   Genes: ENSB:mb8Msc6nWJ-wOHr

6. N-(5-Phospho-beta-D-ribosyl)anthranilate ketol-isomerase (rxn02508_c0), EC 5.3.1.24
   N-5-phosphoribosyl-anthranilate <=> 1-(2-carboxyphenylamino)-1-deoxyribulose 5-phosphate  (cytosol)
   Genes: ENSB:vkybRoKtqLMBLLA

7. 1-(2-Carboxyphenylamino)-1-deoxy-D-ribulose-5-phosphate carboxy-lyase(cyclizing) (rxn02507_c0), EC 4.1.1.48
   H+ + 1-(2-carboxyphenylamino)-1-deoxyribulose 5-phosphate => H2O + CO2 + Indoleglycerol phosphate  (cytosol)
   Genes: ENSB:vkybRoKtqLMBLLA

8. (1S,2R)-1-C-(indol-3-yl)glycerol 3-phosphate D-glyceraldehyde-3-phosphate-lyase (rxn01682_c0), EC 4.1.2.8, 4.2.1.20
   Indoleglycerol phosphate <=> Glyceraldehyde3-phosphate + indol  (cytosol)
   Genes: ENSB:yI6JVx9LGleMdwS and ENSB:57dDznrEcgjBAnl

9. L-serine hydro-lyase (adding indole; L-tryptophan-forming) (rxn00474_c0), EC 4.2.1.122, 4.2.1.20
   L-Serine + indol => H2O + L-Tryptophan  (cytosol)
   Genes: ENSB:yI6JVx9LGleMdwS and ENSB:57dDznrEcgjBAnl

10. Chorismate pyruvatemutase (rxn01256_c0), EC 5.4.99.5
   Chorismate => Prephenate  (cytosol)
   Genes: ENSB:kQhHqmwt9wCJKir or ENSB:kQhHqmwt9wCJKir

11. Prephenate:NAD+ oxidoreductase(decarboxylating) (rxn01268_c0), EC 1.3.1.12
   NAD + Prephenate => NADH + CO2 + p-hydroxyphenylpyruvate  (cytosol)
   Genes: ENSB:qQ7VKZfZmOeTp7f

12. prephenate hydro-lyase (decarboxylating; phenylpyruvate-forming) (rxn01000_c0), EC 4.2.1.51, 4.2.1.91
   H+ + Prephenate => H2O + CO2 + Phenylpyruvate  (cytosol)
   Genes: ENSB:kQhHqmwt9wCJKir or ENSB:kQhHqmwt9wCJKir

13. chorismate pyruvate-lyase (amino-accepting; anthranilate-forming) (rxn00726_c0), EC 4.1.3.27
   NH3 + Chorismate => H2O + Pyruvate + H+ + Anthranilate  (cytosol)
   Genes: ENSB:h-7eb5BN5HTzHp3 and ENSB:Oblac0sHmzg5lgY

14. Shikimate:NADP+ 3-oxidoreductase (rxn01740_c0), EC 1.1.1.25, 1.1.1.282
   NADP + Shikimate <=> NADPH + H+ + 3-Dehydroshikimate  (cytosol)
   Genes: ENSB:LHJb1KiL-xLYuPj

15. Phosphoenolpyruvate:D-erythrose-4-phosphate C-(1-carboxyvinyl)transferase (phosphate hydrolysing, 2-carboxy-2-oxoethyl-forming) (rxn01332_c0), EC 2.5.1.54, 4.1.2.15
   H2O + Phosphoenolpyruvate + D-Erythrose4-phosphate => Phosphate + DAHP  (cytosol)
   Genes: (ENSB:32TmLdJB4zpVuMI or ENSB:QaUMRZB-zrw9tNe) and ENSB:kQhHqmwt9wCJKir

16. 2-Dehydro-3-deoxy-D-arabino-heptonate 7-phosphate phosphate-lyase (cyclyzing) (rxn02212_c0), EC 4.2.3.4
   DAHP => Phosphate + 5-Dehydroquinate  (cytosol)
   Genes: ENSB:vi36Xao4BFTloII

17. 3-Dehydroquinate hydro-lyase (rxn02213_c0), EC 4.2.1.10
   5-Dehydroquinate => H2O + 3-Dehydroshikimate  (cytosol)
   Genes: ENSB:MipTwnoIkXF-F15

Genes: ENSB:yI6JVx9LGleMdwS, ENSB:57dDznrEcgjBAnl, ENSB:yud7tA02ypm1-MV, ENSB:qQ7VKZfZmOeTp7f, ENSB:vi36Xao4BFTloII, ENSB:h-7eb5BN5HTzHp3, ENSB:Oblac0sHmzg5lgY, ENSB:kQhHqmwt9wCJKir, ENSB:LHJb1KiL-xLYuPj, ENSB:w6TNY95vSbnOuza, ENSB:vkybRoKtqLMBLLA, ENSB:mb8Msc6nWJ-wOHr, ENSB:MipTwnoIkXF-F15, ENSB:32TmLdJB4zpVuMI, ENSB:QaUMRZB-zrw9tNe